KBase model GCF_000009985.1, a genome-scale metabolic model of Paramagnetospirillum magneticum AMB-1: subsystems with one or two reactions
The model file names no subsystems; reactions are grouped by the subsystem or pathway that their identifiers have in BiGG, VMH, KEGG or MetaCyc, so a group may be only a fragment of its pathway.

Biosynthesis of siderophore group nonribosomal peptides
1. Isochorismate pyruvate-hydrolase (rxn02177_c0), EC 3.3.2.1
   H2O + Isochorismate -> Pyruvate + 2,3-Dihydroxy-2,3-dihydrobenzoate  (cytosol)
   Genes: AMB_RS07015

Benzoate degradation
1. (S)-3-Hydroxybutanoyl-CoA:NADP+ oxidoreductase (rxn01452_c0), EC 1.1.1.157
   NADP + (S)-3-Hydroxybutyryl-CoA <-> NADPH + H+ + Acetoacetyl-CoA  (cytosol)
   Genes: AMB_RS19750 and AMB_RS13065
2. 4-Carboxymuconolactone carboxy-lyase (rxn02483_c0), EC 4.1.1.44
   H+ + 4-Carboxymuconolactone -> CO2 + 3-oxoadipate-enol-lactone  (cytosol)
   Genes: AMB_RS20060

Cysteine Metabolism
1. Sulfate adenyltransferase (rxn09240_c0)
   H2O + ATP + GTP + Sulfate <-> Phosphate + PPi + GDP + H+ + APS  (cytosol)
   Genes: AMB_RS11195 and AMB_RS11200
2. O3-acetyl-L-serine:thiosulfate 2-amino-2-carboxyethyltransferase (reducing, L-cysteine-forming) (rxn05733_c0), EC 2.5.1.47, 2.5.1.49
   H2S2O3 + O-Acetyl-L-serine + trdrd -> Acetate + H+ + Sulfite + L-Cysteine + trdox  (cytosol)
   Genes: AMB_RS01005 and AMB_RS06615

Alternate Carbon Metabolism
1. Lactose galactohydrolase (rxn00816_c0), EC 3.2.1.108, 3.2.1.23
   H2O + LACT <-> D-Glucose + Galactose  (cytosol)
   Genes: AMB_RS01115 and AMB_RS11280
2. Amylomaltase (maltohexaose) (rxn08129_c0), EC 2.4.1.25
   Maltose + Maltohexaose <-> D-Glucose + Maltoheptaose  (cytosol)
   Genes: AMB_RS15420

(aminomethyl)phosphonate degradation
1. diphosphate phosphohydrolase (rxn00001_c0), EC 3.6.1.1
   H2O + PPi -> 2 Phosphate + H+  (cytosol)
   Genes: AMB_RS22700

Methionine Metabolism
1. L-Serine hydro-lyase (adding homocysteine) (rxn00953_c0), EC 4.2.1.22
   L-Serine + Homocysteine <-> H2O + Cystathionine  (cytosol)
   Genes: AMB_RS09340

Taurine and hypotaurine metabolism
1. ATP:acetate phosphotransferase (rxn00225_c0), EC 2.7.2.1, 2.7.2.15
   ATP + Acetate <-> ADP + Acetylphosphate  (cytosol)
   Genes: AMB_RS12860
2. acetyl-CoA:phosphate acetyltransferase (rxn00173_c0), EC 2.3.1.8
   Phosphate + Acetyl-CoA <-> CoA + Acetylphosphate  (cytosol)
   Genes: AMB_RS12865

Transport, Vacuolar
1. H2Ot5 (rxn05319_c0)
   H2O [cytosol] -> H2O [extracellular space]

Inositol phosphate metabolism
1. 1D-myo-Inositol 1-phosphate phosphohydrolase (rxn00881_c0), EC 3.1.3.25
   H2O + Inositol 1-phosphate -> Phosphate + L-Inositol  (cytosol)
   Genes: AMB_RS06545 and AMB_RS11985
2. 1D-myo-Inositol 4-phosphate phosphohydrolase (rxn00882_c0), EC 3.1.3.25
   H2O + Inositol 4-phosphate -> Phosphate + L-Inositol  (cytosol)
   Genes: AMB_RS06545 and AMB_RS11985

Purine and Pyrimidine Biosynthesis
1. dihydroorotic acid (menaquinone-8) (rxn08336_c0), EC 1.3.3.1
   S-Dihydroorotate + Menaquinone 8 -> Orotate + Menaquinol 8  (cytosol)
   Genes: AMB_RS19685

poly(ribitol phosphate) wall teichoic acid biosynthesis I (B. subtilis)
1. UDP-N-acetyl-D-mannosamine:N-acetyl-beta-D-glucosaminyldiphosphoundecaprenol beta-1,4-N-acetylmannosaminyltransferase (rxn03852_c0), EC 2.4.1.187
   UDP-N-acetyl-D-mannosamine + Undecaprenyl diphospho N-acetyl-glucosamine <-> UDP + N-Acetyl-beta-D-mannosaminyl-1,4-N-acetyl-D- glucosaminyldiphosphoundecaprenol  (cytosol)
   Genes: AMB_RS07265

Cyanoamino acid metabolism
1. (5-Glutamyl)-peptide:amino-acid 5-glutamyltransferase (rxn02791_c0), EC 2.3.2.2
   L-Glutamate + L-3-Cyanoalanine <-> H2O + gamma-Glutamyl-beta-cyanoalanine  (cytosol)
   Genes: AMB_RS07035 and AMB_RS21795

superpathway of phospholipid biosynthesis I (bacteria)
1. acyl-CoA:sn-glycerol-3-phosphate 1-O-acyltransferase (rxn10204_c0), EC 2.3.1.15
   Glycerol-3-phosphate + strcoa -> CoA + 1-octadecanoyl-sn-glycerol 3-phosphate  (cytosol)
   Genes: AMB_RS11885 and AMB_RS18290

Peptidoglycan Metabolism
1. Undecaprenyl-diphospho-N-acetylmuramoyl-(N-acetylglucosamine)- (rxn03406_c0), EC 6.3.1.2
   ATP + NH3 + Undecaprenyl-diphospho-N-acetylmuramoyl-(N-acetylglucosamine)-L-alanyl-D-glutamyl-L-lysyl-D-alanyl-D-alanine -> ADP + Phosphate + H+ + Undecaprenyl-diphospho-N-acetylmuramoyl-(N-acetylglucosamine)-L-alanyl-D-glutaminyl-L-lysyl-D-alanyl-D-alanine  (cytosol)
   Genes: AMB_RS03575

Aminobenzoate degradation
1. Acylamide aminohydrolase (rxn03869_c0), EC 3.5.1.4
   H2O + Benzamide -> NH3 + Benzoate  (cytosol)
   Genes: AMB_RS08115
2. 4-Nitrophenyl phosphate phosphohydrolase (rxn02166_c0), EC 3.1.3.1, 3.1.3.2, 3.1.3.41
   H2O + 4-Nitrophenyl phosphate -> Phosphate + PNP  (cytosol)
   Genes: AMB_RS05565 and AMB_RS23640

Pentose and glucuronate interconversions
1. UTP:alpha-D-glucose-1-phosphate uridylyltransferase (rxn00213_c0), EC 2.7.7.9
   UTP + Glucose-1-phosphate <-> PPi + UDP-glucose  (cytosol)
   Genes: AMB_RS22525 and AMB_RS02985

superoxide radicals degradation
1. Superoxide:superoxide oxidoreductase (rxn00206_c0), EC 1.15.1.1
   2 H+ + 2 O2- -> O2 + H2O2  (cytosol)
   Genes: AMB_RS12630 or AMB_RS14995

superpathway of chorismate metabolism
1. GTP 7,8-8,9-dihydrolase (rxn00299_c0), EC 3.5.4.16
   H2O + GTP -> Formate + H+ + 7,8-Dihydroneopterin 3'-triphosphate  (cytosol)
   Genes: AMB_RS18650 and AMB_RS21355
2. 1,4-dihydroxy-2-naphthoate octaprenyltransferase (rxn08333_c0), EC 2.5.1.74
   1-4-Dihydroxy-2-naphthoate + Farnesylfarnesylgeraniol -> CO2 + PPi + 2-Demethylmenaquinol 8  (cytosol)

Citric Acid Cycle
1. fumarate reductase (rxn08527_c0), EC 1.3.99.1
   Fumarate + Menaquinol 8 <-> Succinate + Menaquinone 8  (cytosol)
   Genes: AMB_RS20000 or (AMB_RS19990 and AMB_RS19995) or (AMB_RS20005 and AMB_RS20000)
2. fumarate reductase (rxn08528_c0), EC 1.3.99.1
   Fumarate + 2-Demethylmenaquinol 8 <-> Succinate + 2-Demethylmenaquinone 8  (cytosol)
   Genes: AMB_RS20000 or (AMB_RS19990 and AMB_RS19995) or (AMB_RS20005 and AMB_RS20000)

Oxidoreduction of electron transfer metabolites
1. NADH dehydrogenase (ubiquinone-8 & 3.5 protons) (rxn10122_c0), EC 1.6.5.3
   NADH [cytosol] + 4.5 H+ [cytosol] + Ubiquinone-8 [cytosol] <-> NAD [cytosol] + 3.5 H+ [extracellular space] + Ubiquinol-8 [cytosol]
   Genes: AMB_RS14010 and AMB_RS13970 and AMB_RS13950 and AMB_RS13945 and AMB_RS14005 and AMB_RS13960 and AMB_RS13955 and AMB_RS13980 and AMB_RS13965 and AMB_RS13990 and AMB_RS13995 and AMB_RS13985 and AMB_RS00860 and AMB_RS13975 and AMB_RS14000

rubber biosynthesis
1. Farnesyl diphosphate:Isopentenyl diphosphate farnesyl cistransferase (rxn03843_c0), EC 2.5.1.-
   Isopentenyldiphosphate + Farnesyldiphosphate -> PPi + H+ + trans,trans,cis-Geranylgeranyl diphosphate  (cytosol)
   Genes: AMB_RS12535

Lipid A-core biosynthesis (E. coli K-12)
1. heptosyltransferase I (LPS core synthesis) (rxn08710_c0), EC 2.4.-.-
   3 H+ + kdo2-lipid a + ADP-L-glycero-D-manno-heptose -> ADP + heptosyl-kdo2-lipidA  (cytosol)
2. heptosyltransferase II (LPS core synthesis) (rxn08711_c0), EC 2.-.-.-
   ADP-L-glycero-D-manno-heptose + heptosyl-kdo2-lipidA <-> ADP + heptosyl-heptosyl-kdo2-lipidA  (cytosol)
   Genes: AMB_RS22660 and AMB_RS02720 and AMB_RS00725

Alanine and Aspartate Metabolism
1. D-Amino acid dehydrogenase (rxn08291_c0), EC 1.4.99.1
   H2O + FAD + H+ + D-Alanine <-> NH3 + Pyruvate + FADH2  (cytosol)
   Genes: AMB_RS14080

Lipids
1. acyl-CoA dehydrogenase (hexadecanoyl-CoA) (rxn05732_c0)
   NADH + H+ + (2E)-Hexadecenoyl-CoA -> NAD + Palmitoyl-CoA  (cytosol)
   Genes: AMB_RS18215 and AMB_RS03480 and AMB_RS13080

ATP biosynthesis
1. F(1)-ATPase (rxn10042_c0), EC 3.6.3.14, 7.1.2.2
   ADP [cytosol] + Phosphate [cytosol] + 4 H+ [extracellular space] <-> H2O [cytosol] + ATP [cytosol] + 3 H+ [cytosol]
   Genes: AMB_RS20930 and AMB_RS20935 and AMB_RS20945 and AMB_RS20950 and AMB_RS20940

adenosylcobalamin biosynthesis II (aerobic)
1. S-adenosyl-L-methionine:uroporphyrinogen-III C-methyltransferase (rxn05005_c0), EC 2.1.1.107
   S-Adenosyl-L-methionine + UroporphyrinogenIII <-> S-Adenosyl-homocysteine + H+ + Precorrin 1  (cytosol)
   Genes: AMB_RS02650 and AMB_RS17015 and AMB_RS07085
2. S-adenosyl-L-methionine:precorrin-1 C-methyltransferase (rxn05006_c0), EC 2.1.1.107
   S-Adenosyl-L-methionine + Precorrin 1 <-> S-Adenosyl-homocysteine + Precorrin 2  (cytosol)
   Genes: AMB_RS02650 and AMB_RS17015 and AMB_RS07085

Butanoate metabolism
1. (R)-Malate:NAD+ oxidoreductase (decarboxylating) (rxn00160_c0), EC 1.1.1.83
   NAD + D-Malate -> NADH + CO2 + Pyruvate  (cytosol)
   Genes: AMB_RS16020
2. Acetoacetate:CoA ligase (AMP-forming) (rxn00988_c0), EC 6.2.1.16
   ATP + CoA + Acetoacetate -> PPi + AMP + H+ + Acetoacetyl-CoA  (cytosol)
   Genes: AMB_RS03000 or (AMB_RS14955 and AMB_RS18140 and AMB_RS18165 and AMB_RS13085 and AMB_RS14225)

D-Alanine metabolism
1. alanine racemase (rxn00283_c0), EC 5.1.1.1
   L-Alanine <-> D-Alanine  (cytosol)
   Genes: AMB_RS10575
2. D-AlanineD-Alanine ligase (ADP-forming) (rxn00851_c0), EC 6.3.2.4
   ATP + 2 D-Alanine -> ADP + Phosphate + H+ + Ala-Ala  (cytosol)

Transport, extracellular
1. L-lactate reversible transport via proton symport (rxn05602_c0)
   H+ [extracellular space] + L-Lactate [extracellular space] <-> H+ [cytosol] + L-Lactate [cytosol]
   Genes: AMB_RS20875
2. calcium transport in/out via proton antiporter (rxn05514_c0), EC 2.A.19.-.-
   Ca2+ [extracellular space] + H+ [cytosol] -> Ca2+ [cytosol] + H+ [extracellular space]

aerobic respiration I (cytochrome c)
1. dihydronicotinamide adenine dinucleotide-coenzyme Q reductase (rxn08975_c0), EC 1.6.5.2, 1.6.5.3, 1.6.5.9
   NADH + H+ + Ubiquinone-8 -> NAD + Ubiquinol-8  (cytosol)
   Genes: AMB_RS00995
2. fumarate reductase complex (i.e. FRD, involved in anaerobic respiration, repressed in aerobic respiration) (rxn09272_c0), EC 1.3.5.1, 1.3.99.1
   Succinate + Ubiquinone-8 <-> Fumarate + Ubiquinol-8  (cytosol)
   Genes: AMB_RS20000 or (AMB_RS19990 and AMB_RS19995) or (AMB_RS20005 and AMB_RS20000)

Synthesis and degradation of ketone bodies
1. (R)-3-Hydroxybutanoate:NAD+ oxidoreductase (rxn00992_c0), EC 1.1.1.30
   NAD + (R)-3-Hydroxybutanoate <-> NADH + H+ + Acetoacetate  (cytosol)
   Genes: AMB_RS13020 and AMB_RS13470
2. (S)-3-hydroxy-3-methylglutaryl-CoA acetoacetate-lyase (acetyl-CoA-forming) (rxn00991_c0), EC 4.1.3.4
   HMG-CoA <-> Acetyl-CoA + Acetoacetate  (cytosol)
   Genes: AMB_RS03460

enterobacterial common antigen biosynthesis
1. UDP-N-acetyl-D-glucosamine:undecaprenyl-phosphate N-acetyl-D-glucosamine phosphotransferase (rxn08040_c0), EC 2.7.8.33
   UDP-N-acetylglucosamine + Undecaprenylphosphate <-> UMP + Undecaprenyl diphospho N-acetyl-glucosamine  (cytosol)
   Genes: AMB_RS00200 and AMB_RS05460

pyruvate fermentation to hexanol (engineered)
1. trans-2-hexenoyl-CoA  reductase (NAD+) (rxn10010_c0), EC 1.3.1.44
   NADH + H+ + (2E)-Hexenoyl-CoA -> NAD + Hexanoyl-CoA  (cytosol)
   Genes: AMB_RS18215 and AMB_RS03480 and AMB_RS13080

long-chain fatty acid activation
1. acyl-coenzyme A ligase (rxn09449_c0), EC 6.2.1.3
   ATP + CoA + ocdca -> PPi + AMP + H+ + strcoa  (cytosol)
   Genes: AMB_RS14955 and AMB_RS18140 and AMB_RS18165 and AMB_RS13085 and AMB_RS14225
2. acyl-coenzyme A ligase (rxn05736_c0), EC 6.2.1.3
   ATP + CoA + Myristic acid -> PPi + AMP + H+ + Myristoyl-CoA  (cytosol)
   Genes: AMB_RS14955 and AMB_RS18140 and AMB_RS18165 and AMB_RS13085 and AMB_RS14225

L-valine degradation I
1. isobutyryl-CoA dehydrogenase (rxn01924_c0), EC 1.3.8.-
   FADH2 + Methacrylyl-CoA -> FAD + H+ + Isobutyryl-CoA  (cytosol)
   Genes: AMB_RS18150 and AMB_RS13025

Valine, leucine, and isoleucine metabolism
1. 3-Hydroxy-2-methylpropanoate:NAD+ oxidoreductase (rxn01480_c0), EC 1.1.1.31
   NAD + 3-Hydroxyisobutyrate <-> NADH + H+ + 3-Oxo-2-methylpropanoate  (cytosol)
   Genes: AMB_RS18155 or (AMB_RS15050 and AMB_RS18130 and AMB_RS13065)
2. 3-isopropylmalate dehydrogenase (rxn13022_c0)
   NAD + 2-Isopropylmalate -> NADH + CO2 + 4MOP  (cytosol)

Central Metabolism
1. 2-oxoglutarate synthase (rev) (rxn05939_c0), EC 1.2.7.3
   CO2 + H+ + Succinyl-CoA + Reducedferredoxin <-> CoA + 2-Oxoglutarate + Oxidizedferredoxin  (cytosol)
   Genes: AMB_RS10840 or AMB_RS10845

Carbon fixation pathways in prokaryotes
1. Succinate:(acceptor) oxidoreductase (rxn00288_c0), EC 1.3.99.1
   Fumarate + FADH2 -> FAD + Succinate + H+  (cytosol)
   Genes: AMB_RS19990 or AMB_RS19995 or (AMB_RS20005 and AMB_RS20000)

superpathway of cytosolic glycolysis (plants), pyruvate dehydrogenase and TCA cycle
1. 2-Oxoglutarate dehydrogenase complex (rxn08094_c0), EC 1.2.1.M9, 1.2.4.2, 1.8.1.4
   NAD + CoA + 2-Oxoglutarate <-> NADH + CO2 + Succinyl-CoA  (cytosol)
   Genes: AMB_RS20040 or AMB_RS20050 or AMB_RS20045

Channel-type facilitator
1. potassium transport out via proton antiport (rxn05596_c0), EC 2.A.37.-.-
   H+ [extracellular space] + K+ [cytosol] <-> H+ [cytosol] + K+ [extracellular space]
   Genes: (AMB_RS20775 and AMB_RS20770) or AMB_RS11965

Styrene degradation
1. AMID5 (rxn03839_c0), EC 3.5.1.4
   H2O + Acrylamide -> NH3 + Acrylate  (cytosol)
   Genes: AMB_RS08115

Carbohydrates and related molecules
1. (R,R)-tartrate carboxy-lyase (D-glycerate-forming) (rxn01285_c0), EC 4.1.1.73
   H+ + Tartrate -> CO2 + Glycerate  (cytosol)
   Genes: AMB_RS16020

Nucleotide Metabolism
1. adenylate kinase (Inorganic triphosphate) (rxn10052_c0)
   AMP + Triphosphate <-> ADP + PPi  (cytosol)
   Genes: AMB_RS15665

arsenic detoxification (mammals)
1. arsenite transporter via uniport (rxn05507_c0)
   Arsenite [cytosol] <-> Arsenite [extracellular space]
   Genes: AMB_RS04960 and AMB_RS21190 and AMB_RS03810

superpathway of histidine, purine, and pyrimidine biosynthesis
1. (S)-dihydroorotate:quinone oxidoreductase (rxn08335_c0), EC 1.3.3.1, 1.3.5.2
   S-Dihydroorotate + Ubiquinone-8 -> Orotate + Ubiquinol-8  (cytosol)
   Genes: AMB_RS19685

Transport, Outer Membrane Porin
1. Potassium uptake (rxn05206_c0), EC 1.A.1.-.-
   K+ [extracellular space] <-> K+ [cytosol]
   Genes: AMB_RS01580

sedoheptulose bisphosphate bypass
1. ATP:Sedoheptulose 7-phosphate 1-phosphotransferase (rxn01343_c0), EC 2.7.1.11
   ATP + Sedoheptulose7-phosphate <-> ADP + H+ + Sedoheptulose 1,7-bisphosphate  (cytosol)
   Genes: AMB_RS11635

Alternate Carbon
1. S-adenosyl-L-methionine:(E)-prop-1-ene-1,2,3-tricarboxylate 2'-O-methyltransferase (rxn04016_c0), EC 2.1.1.144
   S-Adenosyl-L-methionine + trans-Aconitate <-> S-Adenosyl-homocysteine + (E)-3-(Methoxycarbonyl)pent-2-enedioate  (cytosol)
   Genes: AMB_RS22015

Fatty acid activation
1. fatty-acid--CoA ligase (octadecenoate) (rxn09448_c0)
   ATP + CoA + octadecenoate -> PPi + AMP + Octadecenoyl-CoA  (cytosol)
   Genes: AMB_RS14955 and AMB_RS18140 and AMB_RS18165 and AMB_RS13085 and AMB_RS14225

Glycerolipid metabolism
1. D-Glyceraldehyde:NAD+ oxidoreductase (rxn01286_c0), EC 1.2.1.3
   H2O + NAD + D-Glyceraldehyde -> NADH + 2 H+ + Glycerate  (cytosol)
   Genes: AMB_RS13050 and AMB_RS18195
2. ATP:glycerol 3-phosphotransferase (rxn00615_c0), EC 2.7.1.30
   ATP + Glycerol -> ADP + H+ + Glycerol-3-phosphate  (cytosol)

superpathway of (Kdo)2-lipid A biosynthesis
1. D-arabinose-5-phosphate aldose-ketose-isomerase (rxn01117_c0), EC 5.3.1.13
   D-Ribulose5-phosphate -> D-Arabinose5-phosphate  (cytosol)

Threonine and Lysine Metabolism
1. diaminopimelate dehydrogenase (rxn10484_c0)
   NADPH + NH3 + 2 H+ + tetrahydrodipicolinate -> NADP + meso-2,6-Diaminopimelate  (cytosol)

Teichoic acid biosynthesis
1. trans-hexaprenyltranstransferase (rxn03891_c0), EC 2.5.1.-, 2.5.1.30
   Isopentenyldiphosphate + all-trans-Hexaprenyl diphosphate -> PPi + H+ + all-trans-Heptaprenyl diphosphate  (cytosol)

L-lysine biosynthesis I
1. L-Aspartate-4-semialdehyde hydro-lyase (adding pyruvate and cyclizing) (rxn01644_c0), EC 4.2.1.52
   Pyruvate + L-Aspartate4-semialdehyde -> 2 H2O + H+ + Dihydrodipicolinate  (cytosol)

Fatty acid synthesis
1. b-ketoacyl synthetase (n-C18:1) (rxn10030_c0)
   15 NADPH + Acetyl-CoA + 22 H+ + 8 Malonyl-CoA -> 7 H2O + 15 NADP + 9 CoA + 8 CO2 + octadecenoate  (cytosol)